Metabolic pathways - Pseudoxanthomonas sp. SE1 (part 5 of 7)
KEGG pathway psse01100
Organism: Pseudoxanthomonas sp. SE1 (Prokaryotes > Bacteria > other Gammaproteobacteria > Pseudoxanthomonas)
Genes are placed on KEGG's reference pathway by orthology. The organism may not use every step.
Only part of this genome's gene assignments is listed here.

Further reactions
  2-Hydroxy-5-methyl-cis,cis-muconic semialdehyde <=> 2-Hydroxy-5-methyl-cis,cis-muconate. 2-Hydroxy-5-methyl-cis,cis-muconic semialdehyde + NAD+ + H2O <=> 2-Hydroxy-5-methyl-cis,cis-muconate + NADH + H+ (R05353, EC 1.2.1.85). Catalysed by aminomuconate-semialdehyde/2-hydroxymuconate-6-semialdehyde dehydrogenase: OY559_09145.
  3-Oxo-OPC8-CoA <=> OPC6-CoA. OPC6-CoA + Acetyl-CoA <=> CoA + 3-Oxo-OPC8-CoA (R07891, EC 2.3.1.16). Catalysed by acetyl-CoA acyltransferase: OY559_10825.
  3-Oxo-OPC6-CoA <=> OPC4-CoA. OPC4-CoA + Acetyl-CoA <=> CoA + 3-Oxo-OPC6-CoA (R07895, EC 2.3.1.16). Catalysed by acetyl-CoA acyltransferase: OY559_10825.
  3-Oxo-OPC4-CoA <=> (+)-7-Isojasmonic acid CoA. (+)-7-Isojasmonic acid CoA + Acetyl-CoA <=> CoA + 3-Oxo-OPC4-CoA (R07899, EC 2.3.1.16). Catalysed by acetyl-CoA acyltransferase: OY559_10825.
  Acetoacetyl-CoA <=> (R)-3-Hydroxybutanoyl-CoA. (R)-3-Hydroxybutanoyl-CoA + NADP+ <=> Acetoacetyl-CoA + NADPH + H+ (R01977, EC 1.1.1.36). Catalysed by acetoacetyl-CoA reductase: phbB (OY559_07955), phbB (OY559_07965).
  2-Oxoglutarate <=> L-Glutamate. L-Glutamate + NADP+ + H2O <=> 2-Oxoglutarate + Ammonia + NADPH + H+ (R00248, EC 1.4.1.13). Catalysed by glutamate synthase (NADPH) large chain: gltB (OY559_19535); glutamate synthase (NADPH) small chain: OY559_19540.
  D-Erythrose 4-phosphate + Glycerone phosphate <=> Sedoheptulose 1,7-bisphosphate. Sedoheptulose 1,7-bisphosphate <=> Glycerone phosphate + D-Erythrose 4-phosphate (R01829, EC 4.1.2.13). Catalysed by fructose-bisphosphate aldolase, class I: OY559_16160.
  5-Oxopentanoate <=> Glutarate. 5-Oxopentanoate + NAD+ + H2O <=> Glutarate + NADH + H+ (R02401, EC 1.2.1.20). Catalysed by succinate-semialdehyde dehydrogenase / glutarate-semialdehyde dehydrogenase: OY559_06290.
  Glutarate <=> Glutaryl-CoA. Glutarate + Succinyl-CoA <=> Glutaryl-CoA + Succinate (R13035, EC 2.8.3.-). Catalysed by glutaryl-CoA transferase: OY559_02600.
  Glutaryl-CoA <=> Crotonoyl-CoA. Glutaryl-CoA + Electron-transferring flavoprotein <=> Crotonoyl-CoA + Reduced electron-transferring flavoprotein + CO2 (R02488, EC 1.3.8.6). Catalysed by glutaryl-CoA dehydrogenase: OY559_12150.
  1,4-Dihydroxy-2-naphthoyl-CoA <=> 1,4-Dihydroxy-2-naphthoate. 1,4-Dihydroxy-2-naphthoyl-CoA + H2O <=> 1,4-Dihydroxy-2-naphthoate + CoA (R07262, EC 3.1.2.28). Catalysed by 1,4-dihydroxy-2-naphthoyl-CoA hydrolase: OY559_00660.
  2-Oxoadipate <=> (R)-2-Hydroxyglutarate. 2-Oxoadipate + Oxygen <=> (R)-2-Hydroxyglutarate + CO2 (R13011, EC 1.13.11.93). Catalysed by 2-oxoadipate dioxygenase/decarboxylase: OY559_00460.
  Hydroxypyruvate <=> D-Glycerate. D-Glycerate + NAD+ <=> Hydroxypyruvate + NADH + H+ (R01388, EC 1.1.1.81). Catalysed by glyoxylate/hydroxypyruvate/2-ketogluconate reductase: OY559_12750.
  2-Phosphoglycolate <=> Glycolate. 2-Phosphoglycolate + H2O <=> Glycolate + Orthophosphate (R01334, EC 3.1.3.18). Catalysed by phosphoglycolate phosphatase: OY559_16170.
  Hydroxypyruvate <=> D-Glycerate. D-Glycerate + NADP+ <=> Hydroxypyruvate + NADPH + H+ (R01392, EC 1.1.1.79, 1.1.1.81). Catalysed by glyoxylate/hydroxypyruvate/2-ketogluconate reductase: OY559_12750.
  D-Glycerate <=> 3-Phospho-D-glycerate. ATP + D-Glycerate <=> ADP + 3-Phospho-D-glycerate (R01514, EC 2.7.1.31). Catalysed by D-glycerate 3-kinase: OY559_04285.
  Demethylmenaquinol <=> Menaquinol. Demethylmenaquinol + S-Adenosyl-L-methionine <=> Menaquinol + S-Adenosyl-L-homocysteine (R09736, EC 2.1.1.163). Catalysed by demethylmenaquinone methyltransferase / 2-methoxy-6-polyprenyl-1,4-benzoquinol methylase: ubiE.
  D-Xylulose <=> D-Xylulose 5-phosphate. ATP + D-Xylulose <=> ADP + D-Xylulose 5-phosphate (R01639, EC 2.7.1.17). Catalysed by xylulokinase: xylB (OY559_09730), xylB (OY559_17810).
  Cob(II)yrinate a,c diamide <=> Adenosyl cobyrinate a,c diamide. 2 ATP + 2 Cob(II)yrinate a,c diamide + [Reduced NADPH---hemoprotein reductase] <=> 2 Triphosphate + 2 Adenosyl cobyrinate a,c diamide + [Oxidized NADPH---hemoprotein reductase] (R12184, EC 2.5.1.17). Catalysed by cob(I)alamin adenosyltransferase: OY559_15235.
  5-Carboxy-2-pentenoyl-CoA <=> (3S)-3-Hydroxyadipyl-CoA. 5-Carboxy-2-pentenoyl-CoA + H2O <=> (3S)-3-Hydroxyadipyl-CoA (R06942, EC 4.2.1.17). Catalysed by 3-hydroxyacyl-CoA dehydrogenase / enoyl-CoA hydratase / 3-hydroxybutyryl-CoA epimerase: OY559_07500.
  (3S)-3-Hydroxyadipyl-CoA <=> 3-Oxoadipyl-CoA. (3S)-3-Hydroxyadipyl-CoA + NAD+ <=> 3-Oxoadipyl-CoA + NADH + H+ (R06941, EC 1.1.1.35). Catalysed by 3-hydroxyacyl-CoA dehydrogenase / enoyl-CoA hydratase / 3-hydroxybutyryl-CoA epimerase: OY559_07500.
  3-Oxoadipyl-CoA <=> Succinyl-CoA. Succinyl-CoA + Acetyl-CoA <=> CoA + 3-Oxoadipyl-CoA (R00829, EC 2.3.1.16). Catalysed by acetyl-CoA acyltransferase: OY559_10825.
  3,4-Dihydroxy-L-phenylalanine <=> 4,5-seco-Dopa. 3,4-Dihydroxy-L-phenylalanine + Oxygen <=> 4,5-seco-Dopa (R08836, EC 1.13.11.-). Catalysed by 4,5-DOPA dioxygenase extradiol: OY559_14520.
  Coproporphyrin III <=> Fe-coproporphyrin III. Fe-coproporphyrin III + 2 H+ <=> Coproporphyrin III + Fe2+ (R11329, EC 4.99.1.9). Catalysed by protoporphyrin/coproporphyrin ferrochelatase: hemH.
  L-Galactose <=> L-Galactono-1,4-lactone. L-Galactose + NAD+ <=> L-Galactono-1,4-lactone + NADH + H+ (R07675, EC 1.1.1.122). Catalysed by D-threo-aldose 1-dehydrogenase: OY559_14240.
  Oxaloacetate <=> L-Aspartate. L-Aspartate + 2-Oxoglutarate <=> Oxaloacetate + L-Glutamate (R00355, EC 2.6.1.1). Catalysed by aspartate aminotransferase: OY559_14620.
  Pyruvate <=> L-Alanine. L-Alanine + 2-Oxoglutarate <=> Pyruvate + L-Glutamate (R00258, EC 2.6.1.2). Catalysed by alanine-synthesizing transaminase: OY559_01445.
  Anthraniloyl-CoA <=> 2-Methylquinolin-4-ol. Anthraniloyl-CoA + 2 Malonyl-CoA <=> 2-Methylquinolin-4-ol + 3 CO2 + 3 CoA (R12049, EC 2.3.1.-). Catalysed by acyl carrier protein: acpP (OY559_07305).
  Indoleglycerol phosphate <=> Indole. Indoleglycerol phosphate <=> Indole + D-Glyceraldehyde 3-phosphate (R02340, EC 4.2.1.20). Catalysed by tryptophan synthase alpha chain: trpA; tryptophan synthase beta chain: trpB.
  Nitrite <=> Nitric oxide. Nitric oxide + H2O + Ferricytochrome c <=> Nitrite + Ferrocytochrome c + H+ (R00783, EC 1.7.2.1). Catalysed by nitrite reductase (NO-forming): nirK (OY559_17730).
  Nitrite <=> Nitric oxide. Nitric oxide + H2O + Oxidized azurin <=> Nitrite + Reduced azurin + H+ (R00785, EC 1.7.2.1). Catalysed by nitrite reductase (NO-forming): nirK.
  Nitric oxide <=> Nitrous oxide. 2 Nitric oxide + 2 Ferrocytochrome c + 2 H+ <=> Nitrous oxide + 2 Ferricytochrome c + H2O (R00294, EC 1.7.2.5). Catalysed by nitric oxide reductase subunit B: OY559_17670.
  Acetate <=> Acetyl-CoA. ATP + Acetate + CoA <=> AMP + Diphosphate + Acetyl-CoA (R00235, EC 6.2.1.1). Catalysed by acetyl-CoA synthetase: acs (OY559_19100).
  L-Gulonate <=> L-Gulono-1,4-lactone. L-Gulono-1,4-lactone + H2O <=> L-Gulonate (R02933, EC 3.1.1.17). Catalysed by gluconolactonase: OY559_01020.
  5,10-Methylenetetrahydrofolate <=> 5-Methyltetrahydrofolate. 5-Methyltetrahydrofolate + NAD+ <=> 5,10-Methylenetetrahydrofolate + NADH + H+ (R07168, EC 1.5.1.54). Catalysed by methylenetetrahydrofolate reductase (NADH): metF (OY559_03825).
  2-Dehydro-3-deoxy-D-gluconate <=> 2-Dehydro-3-deoxy-6-phospho-D-gluconate. ATP + 2-Dehydro-3-deoxy-D-gluconate <=> ADP + 2-Dehydro-3-deoxy-6-phospho-D-gluconate (R01541, EC 2.7.1.45). Catalysed by 2-dehydro-3-deoxygluconokinase: OY559_02850.
  Thiamin monophosphate <=> Thiamine. Thiamin monophosphate + H2O <=> Thiamine + Orthophosphate (R02135, EC 3.1.3.1, 3.1.3.100). Catalysed by alkaline phosphatase: OY559_13855; ribosome biogenesis GTPase / thiamine phosphate phosphatase: rsgA (OY559_01450).
  L-Threonine <=> 2-Oxobutanoate. L-Threonine <=> 2-Oxobutanoate + Ammonia (R00996, EC 4.3.1.19). Catalysed by threonine dehydratase: OY559_02655, OY559_19315.
  (Gal)1 (GlcNAc)2 (S)1 <=> (Gal)1 (GlcNAc)1 (S)1. G13074 + H2O <=> G01391 + N-Acetyl-D-glucosamine (R07809, EC 3.2.1.52). Catalysed by hexosaminidase: OY559_01170.
  (Gal)1 (GlcNAc)2 (S)2 <=> (Gal)1 (GlcNAc)1 (S)1. G13073 + H2O <=> G01391 + N-Acetyl-D-glucosamine 6-sulfate (R07810, EC 3.2.1.52). Catalysed by hexosaminidase: OY559_01170.
  L-Tryptophan <=> 7-Chloro-L-tryptophan. L-Tryptophan + FADH2 + Cl- + Oxygen + H+ <=> 7-Chloro-L-tryptophan + FAD + 2 H2O (R09570, EC 1.14.19.9). Catalysed by tryptophan 7-halogenase: OY559_02325, OY559_09720.
  7,8-Dihydroneopterin 3'-triphosphate <=> 6-Pyruvoyltetrahydropterin. 7,8-Dihydroneopterin 3'-triphosphate <=> 6-Pyruvoyltetrahydropterin + Triphosphate (R04286, EC 4.2.3.12). Catalysed by 6-pyruvoyltetrahydropterin/6-carboxytetrahydropterin synthase: queD.
  Ammonia <=> L-Glutamine. ATP + L-Glutamate + Ammonia <=> ADP + Orthophosphate + L-Glutamine (R00253, EC 6.3.1.2). Catalysed by glutamine synthetase: glnA (OY559_00705), OY559_06245, OY559_06255.
  (2R)-3-Sulfolactate <=> 3-Sulfopyruvate. (2R)-3-Sulfolactate + NAD+ <=> 3-Sulfopyruvate + NADH + H+ (R07136, EC 1.1.1.37). Catalysed by malate dehydrogenase: OY559_14615.
  N-Acetylornithine <=> L-Ornithine. N-Acetylornithine + H2O <=> Acetate + L-Ornithine (R00669, EC 3.5.1.16). Catalysed by acetylornithine deacetylase: OY559_08090.
  L-Arginine <=> L-Ornithine + Urea. L-Arginine + H2O <=> L-Ornithine + Urea (R00551, EC 3.5.3.1). Catalysed by arginase: rocF (OY559_03075).
  3-Oxopropanoate <=> Acetyl-CoA. 3-Oxopropanoate + CoA + NAD+ <=> Acetyl-CoA + CO2 + NADH + H+ (R00705, EC 1.2.1.18, 1.2.1.27). Catalysed by malonate-semialdehyde dehydrogenase (acetylating) / methylmalonate-semialdehyde dehydrogenase: OY559_06200.
  3-Oxopropanoate <=> Acetyl-CoA. 3-Oxopropanoate + CoA + NADP+ <=> Acetyl-CoA + CO2 + NADPH + H+ (R00706, EC 1.2.1.18). Catalysed by malonate-semialdehyde dehydrogenase (acetylating) / methylmalonate-semialdehyde dehydrogenase: OY559_06200.
  Nitrate <=> Nitrite. 2 Ferrocytochrome + Nitrate <=> 2 Ferricytochrome + Nitrite + H2O (R03071, EC 1.9.6.1). Catalysed by nitrate reductase (cytochrome): napA.
  Acetoacetate <=> (R)-3-Hydroxybutanoate. (R)-3-Hydroxybutanoate + NAD+ <=> Acetoacetate + NADH + H+ (R01361, EC 1.1.1.30). Catalysed by 3-hydroxybutyrate dehydrogenase: OY559_12515.
  1-Dephospho-KDO2-lipid A <=> 1-PEtN-KDO2-lipid A. Phosphatidylethanolamine + 1-Dephospho-KDO2-lipid A <=> Diacylglycerol + 1-PEtN-KDO2-lipid A (R12202, EC 2.7.8.43). Catalysed by lipid A ethanolaminephosphotransferase: OY559_01230, OY559_10010.
  L-Serine <=> Pyruvate. L-Serine <=> Pyruvate + Ammonia (R00220, EC 4.3.1.17, 4.3.1.19). Catalysed by L-serine dehydratase: OY559_04210; threonine dehydratase: OY559_02655, OY559_19315.
  8-Amino-7-(carboxyamino)nonanoate <=> Dethiobiotin. 8-Amino-7-(carboxyamino)nonanoate + ATP <=> Dethiobiotin + ADP + Orthophosphate (R12934, EC 6.3.3.3). Catalysed by dethiobiotin synthetase: bioD.
  S-Adenosyl-L-homocysteine <=> L-Homocysteine. S-Adenosyl-L-homocysteine + H2O <=> Adenosine + L-Homocysteine (R00192, EC 3.13.2.1). Catalysed by adenosylhomocysteinase: ahcY (OY559_03850).
  1D-myo-Inositol 3-phosphate <=> myo-Inositol. 1D-myo-Inositol 3-phosphate + H2O <=> myo-Inositol + Orthophosphate (R01187, EC 3.1.3.25). Catalysed by myo-inositol-1(or 4)-monophosphatase: OY559_05290.
  L-Arginine <=> Agmatine. L-Arginine <=> Agmatine + CO2 (R00566, EC 4.1.1.19). Catalysed by arginine decarboxylase: speA (OY559_01875).
  (S)-Malate <=> Pyruvate + CO2. (S)-Malate + NADP+ <=> Pyruvate + CO2 + NADPH + H+ (R00216, EC 1.1.1.40). Catalysed by malate dehydrogenase (oxaloacetate-decarboxylating)(NADP+): OY559_01490.
  sn-Glycerol 3-phosphate <=> 1-Acyl-sn-glycerol 3-phosphate. sn-Glycerol 3-phosphate + Acyl-CoA <=> 1-Acyl-sn-glycerol 3-phosphate + CoA (R00851, EC 2.3.1.15). Catalysed by glycerol-3-phosphate O-acyltransferase: plsB (OY559_19195).
  1,2-Diacyl-sn-glycerol <=> Triacylglycerol. Triacylglycerol + CoA <=> 1,2-Diacyl-sn-glycerol + Acyl-CoA (R02251, EC 2.3.1.20). Catalysed by wax synthase / diacylglycerol O-acyltransferase: OY559_09215.
  (S)-1-Pyrroline-5-carboxylate <=> L-Proline. L-Proline + NAD+ <=> (S)-1-Pyrroline-5-carboxylate + NADH + H+ (R01248, EC 1.5.1.2). Catalysed by pyrroline-5-carboxylate reductase: proC.
  3-(Methylthio)propanoyl-CoA <=> 3-(Methylthio)acryloyl-CoA. 3-(Methylthio)propanoyl-CoA + Acceptor <=> 3-(Methylthio)acryloyl-CoA + Reduced acceptor (R11130, EC 1.3.99.41). Catalysed by 3-(methylsulfanyl)propanoyl-CoA dehydrogenase: OY559_05105.
  Prephenate <=> 3-(4-Hydroxyphenyl)pyruvate. Prephenate + NAD+ <=> 3-(4-Hydroxyphenyl)pyruvate + CO2 + NADH + H+ (R01728, EC 1.3.1.12). Catalysed by prephenate dehydrogenase: OY559_09320.
  Succinate semialdehyde <=> Succinate. Succinate semialdehyde + NAD+ + H2O <=> Succinate + NADH + H+ (R00713, EC 1.2.1.16). Catalysed by succinate-semialdehyde dehydrogenase / glutarate-semialdehyde dehydrogenase: OY559_06290.
  Succinate semialdehyde <=> Succinate. Succinate semialdehyde + NADP+ + H2O <=> Succinate + NADPH + H+ (R00714, EC 1.2.1.16, 1.2.1.79). Catalysed by succinate-semialdehyde dehydrogenase / glutarate-semialdehyde dehydrogenase: OY559_06290.
  Prephenate <=> L-Arogenate. Oxaloacetate + L-Arogenate <=> L-Aspartate + Prephenate (R01731, EC 2.6.1.57). Catalysed by aromatic-amino-acid transaminase: OY559_11735.
  L-Arogenate <=> L-Phenylalanine. L-Arogenate <=> L-Phenylalanine + H2O + CO2 (R00691, EC 4.2.1.51). Catalysed by chorismate mutase / prephenate dehydratase: pheA.
  UDP-glucuronate <=> UDP-D-xylose. UDP-glucuronate <=> UDP-D-xylose + CO2 (R01384, EC 4.1.1.35). Catalysed by UDP-glucuronate decarboxylase: OY559_02190.
  O-Acetyl-L-serine + Hydrogen sulfide <=> L-Cysteine. O-Acetyl-L-serine + Hydrogen sulfide <=> L-Cysteine + Acetate (R00897, EC 2.5.1.47). Catalysed by cysteine synthase: OY559_15535, cysK (OY559_16125).
  D-Glucose 1-phosphate <=> D-Glucose 6-phosphate (R08639, EC 5.4.2.2). Catalysed by phosphomannomutase / phosphoglucomutase: OY559_01925.
  Hexadecanoic acid <=> Palmitoyl-CoA. ATP + Hexadecanoic acid + CoA <=> AMP + Palmitoyl-CoA + Diphosphate (R01280, EC 6.2.1.3). Catalysed by long-chain-fatty-acid---CoA ligase: OY559_09405.
  Ubiquinone + NADH + H+ => Ubiquinol + NAD+. Ubiquinone + NADH + H+ + 4 H+ <=> Ubiquinol + NAD+ + 4 H+ (R11945, EC 7.1.1.2). Catalysed by NADH-quinone oxidoreductase subunit A: OY559_12675; NADH-quinone oxidoreductase subunit B: OY559_12670; NADH-quinone oxidoreductase subunit C: OY559_12665; NADH-quinone oxidoreductase subunit D: OY559_12660; NADH-quinone oxidoreductase subunit E: nuoE (OY559_12655); NADH-quinone oxidoreductase subunit F: nuoF (OY559_12650); NADH-quinone oxidoreductase subunit G: nuoG (OY559_12645); NADH-quinone oxidoreductase subunit H: nuoH (OY559_12640); NADH-quinone oxidoreductase subunit I: nuoI (OY559_12635); NADH-quinone oxidoreductase subunit J: OY559_12630; NADH-quinone oxidoreductase subunit K: nuoK (OY559_12625); NADH-quinone oxidoreductase subunit L: nuoL (OY559_12620); NADH-quinone oxidoreductase subunit M: OY559_12615; NADH-quinone oxidoreductase subunit N: nuoN (OY559_12610).
  D-Ribose 5-phosphate <=> 5-Phospho-alpha-D-ribose 1-diphosphate. ATP + D-Ribose 5-phosphate <=> AMP + 5-Phospho-alpha-D-ribose 1-diphosphate (R01049, EC 2.7.6.1). Catalysed by ribose-phosphate pyrophosphokinase: OY559_10100, OY559_14900.
  2-Oxoadipate <=> Glutaryl-CoA. 2-Oxoadipate + CoA + NAD+ <=> Glutaryl-CoA + CO2 + NADH + H+ (R01933, EC 1.2.1.-). Catalysed by dihydrolipoyl dehydrogenase: lpdA; 2-oxoglutarate dehydrogenase E2 component (dihydrolipoamide succinyltransferase): sucB.
  Malonyl-[acyl-carrier protein] + Hexadecanoyl-[acp] <=> 3-Oxostearoyl-[acp]. Hexadecanoyl-[acp] + Malonyl-[acyl-carrier protein] <=> 3-Oxostearoyl-[acp] + Acyl-carrier protein + CO2 (R07762, EC 2.3.1.179, 2.3.1.41). Catalysed by 3-oxoacyl-[acyl-carrier-protein] synthase I: OY559_10605, fabB; 3-oxoacyl-[acyl-carrier-protein] synthase II: fabF, OY559_10590.
  3-Oxostearoyl-[acp] <=> (3R)-3-Hydroxyoctadecanoyl-[acyl-carrier protein]. 3-Oxostearoyl-[acp] + NADPH + H+ <=> (3R)-3-Hydroxyoctadecanoyl-[acyl-carrier protein] + NADP+ (R07763, EC 1.1.1.100). Catalysed by 3-oxoacyl-[acyl-carrier protein] reductase: OY559_02965, fabG, OY559_09150.
  (3R)-3-Hydroxyoctadecanoyl-[acyl-carrier protein] <=> (2E)-Octadecenoyl-[acp]. (3R)-3-Hydroxyoctadecanoyl-[acyl-carrier protein] <=> (2E)-Octadecenoyl-[acp] + H2O (R07764, EC 2.3.1.-, 4.2.1.-). Catalysed by 3-hydroxyacyl-[acyl-carrier-protein] dehydratase: fabZ.
  Retinol <=> Retinal. Retinol + NAD+ <=> Retinal + NADH + H+ (R02124, EC 1.1.1.1). Catalysed by S-(hydroxymethyl)glutathione dehydrogenase / alcohol dehydrogenase: OY559_01365; alcohol dehydrogenase, propanol-preferring: adhP (OY559_01600).
  Pantetheine 4'-phosphate <=> Dephospho-CoA. Dephospho-CoA + H2O <=> Pantetheine 4'-phosphate + AMP (R03036, EC 3.6.1.9). Catalysed by nucleoside triphosphate diphosphatase: mazG (OY559_15390).
  Acetoacetyl-CoA <=> Acetoacetate. Succinyl-CoA + Acetoacetate <=> Succinate + Acetoacetyl-CoA (R00410, EC 2.8.3.5). Catalysed by 3-oxoacid CoA-transferase subunit A: OY559_03540; 3-oxoacid CoA-transferase subunit B: OY559_03545.
  (S)-3-Hydroxybutanoyl-CoA <=> (R)-3-Hydroxybutanoyl-CoA (R03276, EC 5.1.2.3). Catalysed by 3-hydroxyacyl-CoA dehydrogenase / enoyl-CoA hydratase / 3-hydroxybutyryl-CoA epimerase: OY559_07500.
  (R)-3-Hydroxybutanoyl-CoA <=> Poly-beta-hydroxybutyrate. n (R)-3-Hydroxybutanoyl-CoA <=> Poly-beta-hydroxybutyrate + n CoA (R04254, EC 2.3.1.304). Catalysed by poly[(R)-3-hydroxyalkanoate] polymerase subunit PhaC: OY559_12495; poly[(R)-3-hydroxyalkanoate] polymerase subunit PhaE: phaE (OY559_12500).
  Poly-beta-hydroxybutyrate <=> (R)-3-((R)-3-Hydroxybutanoyloxy)butanoate. Poly-beta-hydroxybutyrate + H2O <=> Poly[(R)-3-hydroxybutanoate]x + (R)-3-((R)-3-Hydroxybutanoyloxy)butanoate (R05118, EC 3.1.1.75). Catalysed by poly(3-hydroxybutyrate) depolymerase: phaZ (OY559_13870).
  (R)-3-((R)-3-Hydroxybutanoyloxy)butanoate <=> (R)-3-Hydroxybutanoate. (R)-3-((R)-3-Hydroxybutanoyloxy)butanoate + H2O <=> 2 (R)-3-Hydroxybutanoate (R00048, EC 3.1.1.22). Catalysed by hydroxybutyrate-dimer hydrolase: OY559_12510.
  Crotonoyl-CoA <=> Butanoyl-CoA. Butanoyl-CoA + NAD+ <=> Crotonoyl-CoA + NADH + H+ (R01171, EC 1.3.1.44). Catalysed by enoyl-[acyl-carrier protein] reductase / trans-2-enoyl-CoA reductase (NAD+): OY559_00235.
  3-Oxopropanoate <=> beta-Alanine. L-Alanine + 3-Oxopropanoate <=> Pyruvate + beta-Alanine (R00907, EC 2.6.1.18). Catalysed by beta-alanine--pyruvate transaminase: OY559_06210.
  Propanoyl-CoA <=> 2-Methylacetoacetyl-CoA. Propanoyl-CoA + Acetyl-CoA <=> CoA + 2-Methylacetoacetyl-CoA (R00927, EC 2.3.1.16). Catalysed by acetyl-CoA acyltransferase: OY559_10825.
  Propanoyl-CoA <=> Enzyme N6-(S-propyldihydrolipoyl)lysine. Propanoyl-CoA + Enzyme N6-(dihydrolipoyl)lysine <=> CoA + Enzyme N6-(S-propyldihydrolipoyl)lysine (R10998, EC 2.3.1.168). Catalysed by 2-oxoisovalerate dehydrogenase E2 component (dihydrolipoyl transacylase): OY559_03135.
  2,5-Dichloro-4-oxohex-2-enedioate <=> 2,5-Dichloro-carboxymethylenebut-2-en-4-olide. 2,5-Dichloro-carboxymethylenebut-2-en-4-olide + H2O <=> 2,5-Dichloro-4-oxohex-2-enedioate (R06835, EC 3.1.1.45). Catalysed by carboxymethylenebutenolidase: OY559_12810, OY559_15125.
  L-Glutamate <=> L-Glutamine. L-Glutamine + H2O <=> L-Glutamate + Ammonia (R00256, EC 6.3.5.5). Catalysed by carbamoyl-phosphate synthase large subunit: carB; carbamoyl-phosphate synthase small subunit: carA.
  2-Oxoglutaramate <=> 2-Oxoglutarate. 2-Oxoglutaramate + H2O <=> 2-Oxoglutarate + Ammonia (R00269, EC 3.5.1.3). Catalysed by omega-amidase: OY559_12275.
  2-Oxoglutarate <=> L-Glutamate. 2 L-Glutamate + NADP+ <=> L-Glutamine + 2-Oxoglutarate + NADPH + H+ (R00114, EC 1.4.1.13). Catalysed by glutamate synthase (NADPH) large chain: gltB; glutamate synthase (NADPH) small chain: OY559_19540.
  L-Glutamate <=> (S)-1-Pyrroline-5-carboxylate. (S)-1-Pyrroline-5-carboxylate + NAD+ + 2 H2O <=> L-Glutamate + NADH + H+ (R00707, EC 1.2.1.88). Catalysed by RHH-type transcriptional regulator, proline utilization regulon repressor / proline dehydrogenase / delta 1-pyrroline-5-carboxylate dehydrogenase: putA.
  2-Oxoglutarate <=> L-Glutamate. L-Glutamate + NAD+ + H2O <=> 2-Oxoglutarate + Ammonia + NADH + H+ (R00243, EC 1.4.1.2). Catalysed by glutamate dehydrogenase: OY559_09070.
  Glyoxylate <=> Glycolate. Glycolate + NADP+ <=> Glyoxylate + NADPH + H+ (R00465, EC 1.1.1.79). Catalysed by glyoxylate/hydroxypyruvate/2-ketogluconate reductase: OY559_12750.
  (4R)-4-Hydroxy-2-oxoglutarate <=> L-erythro-4-Hydroxyglutamate. L-erythro-4-Hydroxyglutamate + 2-Oxoglutarate <=> (4R)-4-Hydroxy-2-oxoglutarate + L-Glutamate (R05052, EC 2.6.1.1). Catalysed by aspartate aminotransferase: OY559_14620.
  L-erythro-4-Hydroxyglutamate <=> L-1-Pyrroline-3-hydroxy-5-carboxylate. L-1-Pyrroline-3-hydroxy-5-carboxylate + NAD+ + 2 H2O <=> L-erythro-4-Hydroxyglutamate + NADH + H+ (R04444, EC 1.2.1.88). Catalysed by RHH-type transcriptional regulator, proline utilization regulon repressor / proline dehydrogenase / delta 1-pyrroline-5-carboxylate dehydrogenase: putA.
  L-erythro-4-Hydroxyglutamate <=> L-1-Pyrroline-3-hydroxy-5-carboxylate. L-1-Pyrroline-3-hydroxy-5-carboxylate + NADP+ + 2 H2O <=> L-erythro-4-Hydroxyglutamate + NADPH + H+ (R04445, EC 1.2.1.88). Catalysed by RHH-type transcriptional regulator, proline utilization regulon repressor / proline dehydrogenase / delta 1-pyrroline-5-carboxylate dehydrogenase: putA.
  L-erythro-4-Hydroxyglutamate <=> L-4-Hydroxyglutamate semialdehyde. L-erythro-4-Hydroxyglutamate + NADH + H+ <=> L-4-Hydroxyglutamate semialdehyde + NAD+ + H2O (R05051, EC 1.2.1.88). Catalysed by RHH-type transcriptional regulator, proline utilization regulon repressor / proline dehydrogenase / delta 1-pyrroline-5-carboxylate dehydrogenase: putA.
  Glycine <=> L-2-Amino-3-oxobutanoic acid. Acetyl-CoA + Glycine <=> CoA + L-2-Amino-3-oxobutanoic acid (R00371, EC 2.3.1.29). Catalysed by glycine C-acetyltransferase: kbl (OY559_14495).
  L-Threonine <=> L-2-Amino-3-oxobutanoic acid. L-Threonine + NAD+ <=> L-2-Amino-3-oxobutanoic acid + NADH + H+ (R01465, EC 1.1.1.103). Catalysed by threonine 3-dehydrogenase: tdh (OY559_14465).
  Acetate <=> Acetyl adenylate. ATP + Acetate <=> Diphosphate + Acetyl adenylate (R00316, EC 6.2.1.1). Catalysed by acetyl-CoA synthetase: acs.
  Acetyl adenylate <=> Acetyl-CoA. Acetyl adenylate + CoA <=> AMP + Acetyl-CoA (R00236, EC 6.2.1.1). Catalysed by acetyl-CoA synthetase: acs.
  Acetyl phosphate <=> Acetate. Acetyl phosphate + H2O <=> Acetate + Orthophosphate (R00317, EC 3.6.1.7). Catalysed by acylphosphatase: OY559_14965.
  Pyruvate <=> Acetyl-CoA. Pyruvate + CoA + NAD+ <=> Acetyl-CoA + CO2 + NADH + H+ (R00209, EC 1.2.1.104). Catalysed by pyruvate dehydrogenase E1 component: aceE (OY559_01515); dihydrolipoyl dehydrogenase: lpdA; pyruvate dehydrogenase E2 component (dihydrolipoyllysine-residue acetyltransferase): OY559_18205.
  Pyruvate <=> (R)-Lactate. (R)-Lactate + NAD+ <=> Pyruvate + NADH + H+ (R00704, EC 1.1.1.28). Catalysed by D-lactate dehydrogenase (quinone): dld (OY559_01100).
  Pyruvate <=> L-Cysteine. L-Cysteine + H2O <=> Hydrogen sulfide + Pyruvate + Ammonia (R00782, EC 4.4.1.1). Catalysed by cystathionine gamma-lyase: OY559_03470.
  L-Cystine <=> Thiocysteine. L-Cystine + H2O <=> Pyruvate + Ammonia + Thiocysteine (R02408, EC 4.4.1.1). Catalysed by cystathionine gamma-lyase: OY559_03470.
  L-Cysteate <=> 3-Sulfopyruvate. L-Cysteate + 2-Oxoglutarate <=> 3-Sulfopyruvate + L-Glutamate (R02433, EC 2.6.1.1). Catalysed by aspartate aminotransferase: OY559_14620.
  D-Alanine <=> D-Alanyl-D-alanine. ATP + 2 D-Alanine <=> ADP + Orthophosphate + D-Alanyl-D-alanine (R01150, EC 6.3.2.4). Catalysed by D-alanine-D-alanine ligase: OY559_15845.
  Pyruvate <=> Mercaptopyruvate. Mercaptopyruvate + Thioredoxin <=> Hydrogen sulfide + Pyruvate + Thioredoxin disulfide (R03105, EC 2.8.1.2). Catalysed by thiosulfate/3-mercaptopyruvate sulfurtransferase: OY559_05820.
  3-Sulfinylpyruvate <=> 3-Sulfino-L-alanine. 3-Sulfino-L-alanine + 2-Oxoglutarate <=> 3-Sulfinylpyruvate + L-Glutamate (R02619, EC 2.6.1.1). Catalysed by aspartate aminotransferase: OY559_14620.
  Pyruvate <=> (R)-Lactate. (R)-Lactate + Quinone <=> Pyruvate + Hydroquinone (R11591, EC 1.1.5.12). Catalysed by D-lactate dehydrogenase (quinone): dld.
  Mercaptopyruvate <=> L-Cysteine. L-Cysteine + 2-Oxoglutarate <=> Mercaptopyruvate + Glutamate (R00896, EC 2.6.1.1). Catalysed by aspartate aminotransferase: OY559_14620.
  Phosphoenolpyruvate <=> Pyruvate. Nucleoside triphosphate + Pyruvate <=> NDP + Phosphoenolpyruvate (R02320, EC 2.7.1.40). Catalysed by pyruvate kinase: pyk.
  2-Oxoglutarate <=> Succinyl-CoA. 2-Oxoglutarate + CoA + NAD+ <=> Succinyl-CoA + CO2 + NADH + H+ (R08549, EC 1.2.1.105). Catalysed by 2-oxoglutarate dehydrogenase E1 component: OY559_08880; dihydrolipoyl dehydrogenase: lpdA; 2-oxoglutarate dehydrogenase E2 component (dihydrolipoamide succinyltransferase): sucB.
  5'-Methylthioadenosine <=> 5'-S-Methyl-5'-thioinosine. 5'-Methylthioadenosine + H2O <=> 5'-S-Methyl-5'-thioinosine + Ammonia (R09660, EC 3.5.4.31). Catalysed by 5-methylthioadenosine/S-adenosylhomocysteine deaminase: OY559_08000.
  5'-S-Methyl-5'-thioinosine <=> S-Methyl-5-thio-D-ribose 1-phosphate. 5'-S-Methyl-5'-thioinosine + Orthophosphate <=> Hypoxanthine + S-Methyl-5-thio-D-ribose 1-phosphate (R09668, EC 2.4.2.44). Catalysed by 5'-methylthioinosine phosphorylase: OY559_07575.
  2-Methylprop-2-enoyl-CoA <=> (S)-3-Hydroxyisobutyryl-CoA. 2-Methylprop-2-enoyl-CoA + H2O <=> (S)-3-Hydroxyisobutyryl-CoA (R04224, EC 4.2.1.17). Catalysed by 3-hydroxyacyl-CoA dehydrogenase / enoyl-CoA hydratase / 3-hydroxybutyryl-CoA epimerase: OY559_07500.
  (S)-Methylmalonate semialdehyde <=> Propanoyl-CoA. (S)-Methylmalonate semialdehyde + CoA + NAD+ <=> Propanoyl-CoA + CO2 + NADH + H+ (R00935, EC 1.2.1.27). Catalysed by malonate-semialdehyde dehydrogenase (acetylating) / methylmalonate-semialdehyde dehydrogenase: OY559_06200.
  (S)-Methylmalonate semialdehyde <=> L-3-Aminoisobutanoate. L-Alanine + (S)-Methylmalonate semialdehyde <=> Pyruvate + L-3-Aminoisobutanoate (R04187, EC 2.6.1.18). Catalysed by beta-alanine--pyruvate transaminase: OY559_06210.
  2-Methylpropanoyl-CoA <=> [Dihydrolipoyllysine-residue (2-methylpropanoyl)transferase] S-(2-methylpropanoyl)dihydrolipoyllysine. 2-Methylpropanoyl-CoA + Enzyme N6-(dihydrolipoyl)lysine <=> CoA + [Dihydrolipoyllysine-residue (2-methylpropanoyl)transferase] S-(2-methylpropanoyl)dihydrolipoyllysine (R02662, EC 2.3.1.168). Catalysed by 2-oxoisovalerate dehydrogenase E2 component (dihydrolipoyl transacylase): OY559_03135.
  (9Z,12Z,15Z)-Octadecatrienoic acid <=> Phosphatidylcholine. Phosphatidylcholine + H2O <=> 1-Acyl-sn-glycero-3-phosphocholine + (9Z,12Z,15Z)-Octadecatrienoic acid (R07859, EC 3.1.1.4). Catalysed by phospholipase A1/A2: OY559_12195.
  (9Z,12Z,15Z)-Octadecatrienoic acid <=> Phosphatidylcholine. Phosphatidylcholine + H2O <=> 2-Acyl-sn-glycero-3-phosphocholine + (9Z,12Z,15Z)-Octadecatrienoic acid (R07860, EC 3.1.1.32). Catalysed by phospholipase A1/A2: OY559_12195.
  D-Phenylalanine <=> Phenylpyruvate. D-Phenylalanine + H2O + Quinone <=> Phenylpyruvate + Ammonia + Hydroquinone (R01374, EC 1.4.5.1). Catalysed by D-amino-acid dehydrogenase: OY559_13820.
  Phenylpyruvate <=> 2-Hydroxyphenylacetate. Phenylpyruvate + Oxygen <=> 2-Hydroxyphenylacetate + CO2 (R01372, EC 1.13.11.27). Catalysed by 4-hydroxyphenylpyruvate dioxygenase: hppD.
  2-Phenylacetamide <=> Phenylacetic acid. 2-Phenylacetamide + H2O <=> Phenylacetic acid + Ammonia (R02540, EC 3.5.1.4). Catalysed by amidase: OY559_14645.
  3-Fumarylpyruvate <=> Fumarate + Pyruvate. 3-Fumarylpyruvate + H2O <=> Fumarate + Pyruvate (R01085, EC 3.7.1.20). Catalysed by fumarylpyruvate hydrolase: OY559_16015.
  L-Phenylalanine <=> 2-Phenylacetamide. L-Phenylalanine + Oxygen <=> 2-Phenylacetamide + CO2 (R00698, EC 1.11.1.21). Catalysed by catalase-peroxidase: katG (OY559_13330).
  L-Phenylalanine <=> L-Tyrosine. Tetrahydrobiopterin + L-Phenylalanine + Oxygen <=> Dihydrobiopterin + L-Tyrosine + H2O (R01795, EC 1.14.16.1). Catalysed by phenylalanine-4-hydroxylase: phhA (OY559_00145).
  Mandelonitrile <=> Prunasin. Prunasin + H2O <=> Mandelonitrile + D-Glucose (R02558, EC 3.2.1.21). Catalysed by beta-glucosidase: OY559_05125, OY559_09765, bglX (OY559_11805), OY559_15525, OY559_17795.
  Prunasin <=> Amygdalin. Prunasin + D-Glucose <=> Amygdalin + H2O (R02985, EC 3.2.1.21). Catalysed by beta-glucosidase: OY559_05125, OY559_09765, bglX, OY559_15525, OY559_17795.
  Quercetin <=> Isoquercitrin. Isoquercitrin + H2O <=> Quercetin + beta-D-Glucose (R13065, EC 3.2.1.21). Catalysed by beta-glucosidase: OY559_05125, OY559_09765, bglX, OY559_15525, OY559_17795.
  4-Coumaryl alcohol <=> p-Hydroxyphenyl lignin (R04007, EC 1.11.1.21). Catalysed by catalase-peroxidase: katG.
  Coniferyl alcohol <=> Guaiacyl lignin (R02596, EC 1.11.1.21). Catalysed by catalase-peroxidase: katG.
  Sinapyl alcohol <=> Syringyl lignin (R03919, EC 1.11.1.21). Catalysed by catalase-peroxidase: katG.
  Itaconate <=> Itaconyl-CoA. ATP + Itaconate + CoA <=> ADP + Orthophosphate + Itaconyl-CoA (R02404, EC 6.2.1.5). Catalysed by succinyl-CoA synthetase alpha subunit: sucD; succinyl-CoA synthetase beta subunit: sucC.
  2-Aminomuconate <=> gamma-Oxalocrotonate. 2-Aminomuconate + H2O <=> gamma-Oxalocrotonate + Ammonia (R03887, EC 3.5.99.5). Catalysed by 2-aminomuconate deaminase: OY559_09135.
  D-Fructose 6-phosphate <=> D-Fructose 1,6-bisphosphate. Diphosphate + D-Fructose 6-phosphate <=> Orthophosphate + D-Fructose 1,6-bisphosphate (R00764, EC 2.7.1.90). Catalysed by ATP-dependent phosphofructokinase / diphosphate-dependent phosphofructokinase: OY559_16615.
  GTP <=> GMP. GTP + H2O <=> GMP + Diphosphate (R00426, EC 3.6.1.9). Catalysed by nucleoside triphosphate diphosphatase: mazG.
